Glycolysis / Gluconeogenesis in an organism or community that the file does not name
Subsystem of MEint1363 (celawson87/reverseEcology), a genome-scale metabolic model of an organism or community that the file does not name. It holds 12 reactions and 17 genes.
The model file names no subsystems; reactions are grouped by the subsystem or pathway that their identifiers have in BiGG, VMH, KEGG or MetaCyc, so a group may be only a fragment of its pathway.

- 2-Phospho-D-glycerate <-> H2O + Phosphoenolpyruvate in the cytosol. 2-Phospho-D-glycerate hydro-lyase (EC 4.2.1.11), encoded by MEint1363_CDS_1136.
- ATP + Pyruvate <-> ADP + Phosphoenolpyruvate in the cytosol. ATP:pyruvate O2-phosphotransferase (EC 2.7.1.40), encoded by MEint1363_CDS_1554.
- NAD + Phosphate + Glyceraldehyde3-phosphate <-> NADH + 1,3-Bisphospho-D-glycerate in the cytosol. D-Glyceraldehyde-3-phosphate:NAD+ oxidoreductase(phosphorylating) (EC 1.2.1.12, 1.2.1.59), encoded by MEint1363_CDS_1345.
- ATP + H+ + 3-Phosphoglycerate <-> ADP + 1,3-Bisphospho-D-glycerate in the cytosol. ATP:3-phospho-D-glycerate 1-phosphotransferase (EC 2.7.2.3), encoded by MEint1363_CDS_1344.
- NAD + Ethanol <-> NADH + H+ + Acetaldehyde in the cytosol. Ethanol:NAD+ oxidoreductase (EC 1.1.1.1, 1.1.1.71), encoded by MEint1363_CDS_1735.
- H2O + NAD + Acetaldehyde -> NADH + Acetate + 2 H+ in the cytosol. Acetaldehyde:NAD+ oxidoreductase (EC 1.2.1.3, 1.2.1.5), encoded by MEint1363_CDS_1006 or MEint1363_CDS_996 or MEint1363_CDS_997 or MEint1363_CDS_1005 or MEint1363_CDS_1304.
- 2-Phospho-D-glycerate <-> 3-Phosphoglycerate in the cytosol. 2-Phospho-D-glycerate 2,3-phosphomutase (EC 5.4.2.1, 5.4.2.11, 5.4.2.12), encoded by MEint1363_CDS_1729 or MEint1363_CDS_1191.
- D-glucose-6-phosphate <-> beta-D-Glucose 6-phosphate in the cytosol. alpha-D-Glucose 6-phosphate ketol-isomerase (EC 5.1.3.15, 5.3.1.9), encoded by MEint1363_CDS_1340.
- beta-D-Glucose 6-phosphate <-> D-fructose-6-phosphate in the cytosol. beta-D-Glucose 6-phosphate ketol-isomerase (EC 5.3.1.9), encoded by MEint1363_CDS_1340.
- Glyceraldehyde3-phosphate <-> Glycerone-phosphate in the cytosol. D-Glyceraldehyde-3-phosphate ketol-isomerase (EC 5.3.1.1), encoded by MEint1363_CDS_397.
- Pyruvate + TPP + H+ -> CO2 + 2-Hydroxyethyl-ThPP in the cytosol. pyruvate:thiamin diphosphate acetaldehydetransferase (EC 1.2.4.1, 2.2.1.6, 4.1.1.1), encoded by (MEint1363_CDS_1173 and MEint1363_CDS_1174) or MEint1363_CDS_1659.
- Lipoamide + 2-Hydroxyethyl-ThPP <-> TPP + S-Acetyldihydrolipoamide in the cytosol. 2-(alpha-Hydroxyethyl)thiamine diphosphate:lipoamide (EC 1.2.4.1), encoded by MEint1363_CDS_1659.

Genes: MEint1363_CDS_1136, MEint1363_CDS_1006, MEint1363_CDS_996, MEint1363_CDS_997, MEint1363_CDS_1005, MEint1363_CDS_1304, MEint1363_CDS_1340, MEint1363_CDS_1173, MEint1363_CDS_1174, MEint1363_CDS_1659, MEint1363_CDS_1345, MEint1363_CDS_1735, MEint1363_CDS_1729, MEint1363_CDS_1191, MEint1363_CDS_1554, MEint1363_CDS_1344, MEint1363_CDS_397